One subsystem of . (ModelSEED/MicrobiomeNotebooks), a genome-scale metabolic model of Bifidobacterium catenulatum DSM 16992 = JCM 1194 = LMG 11043: 4 reactions and 4 genes.
The model file names no subsystems; reactions are grouped by the subsystem or pathway that their identifiers have in BiGG, VMH, KEGG or MetaCyc, so a group may be only a fragment of its pathway.

reaction | equation | compartment | EC | gene rule | PMID
ATP:D-ribulose-5-phosphate 1-phosphotransferase | ATP + D-Ribulose5-phosphate => ADP + H+ + D-Ribulose 1,5-bisphosphate | cytosol | 2.7.1.19 | GMHOLO_03250 | -
Sedoheptulose 1,7-bisphosphate D-glyceraldehyde-3-phosphate-lyase | Sedoheptulose 1,7-bisphosphate <=> Glycerone-phosphate + D-Erythrose4-phosphate | cytosol | 4.1.2.-, 4.1.2.13 | GMHOLO_00270 | -
D-fructose-6-phosphate D-erythrose-4-phosphate-lyase (adding phosphate; acetyl-phosphate-forming) | Phosphate + D-fructose-6-phosphate <=> H2O + Acetylphosphate + D-Erythrose4-phosphate | cytosol | 4.1.2.22 | GMHOLO_03820 | -
D-Fructose 6-phosphate:D-glyceraldehyde-3-phosphate glycolaldehyde transferase | D-fructose-6-phosphate + Glyceraldehyde3-phosphate <=> D-Xylulose5-phosphate + D-Erythrose4-phosphate | cytosol | 2.2.1.1 | GMHOLO_04930 | -

Genes: GMHOLO_03250, GMHOLO_00270, GMHOLO_03820, GMHOLO_04930

Subsystem: Carbon fixation in photosynthetic organisms